Pathway: 2-Oxocarboxylic acid metabolism - Actinobacillus succinogenes
KEGG pathway asu01210
Organism: Actinobacillus succinogenes (Prokaryotes > Bacteria > other Gammaproteobacteria > Actinobacillus)
Genes are placed on KEGG's reference pathway by orthology. The organism may not use every step.
Class: Pathway map

2-Oxocarboxylic acids, also called 2-oxo acids and alpha-keto acids, are the most elementary set of metabolites that includes pyruvate (2-oxopropanoate), 2-oxobutanoate, oxaloacetate (2-oxosuccinate) and 2-oxoglutarate. This diagram illustrates the architecture of chain extension and modification reaction modules for 2-oxocarboxylic acids. The chain extension module RM001 is a tricarboxylic pathway where acetyl-CoA derived carbon is used to extend the chain length by one. The chain modification modules RM002 (including RM032) and RM033, together with a reductive amination step (RC00006 or RC00036), generate basic and branched-chain amino acids, respectively. The modification module RM030 is used in the biosynthesis of glucosinolates, a class of plant secondary metabolites, for conversion to oxime followed by addition of thio-glucose moiety. Furthermore, the chain extension from 2-oxoadipate to 2-oxosuberate is followed by coenzyme B biosynthesis in methonogenic archaea.

[Valine/isoleucine biosynthesis, pyruvate => valine / 2-oxobutanoate => isoleucine (module M00019, complete in this genome)]
1) Pyruvate => (S)-2-Acetolactate. (S)-2-Acetolactate + CO2 <=> 2 Pyruvate (R00226, EC 2.2.1.6). Catalysed by acetolactate synthase I/II/III large subunit: Asuc_0413, Asuc_1039; acetolactate synthase I/III small subunit: Asuc_1040; acetolactate synthase II small subunit: Asuc_0414.
2) (S)-2-Acetolactate <=> 3-Hydroxy-3-methyl-2-oxobutanoic acid (R05071, EC 1.1.1.86). Catalysed by ketol-acid reductoisomerase: Asuc_0563.
3) 3-Hydroxy-3-methyl-2-oxobutanoic acid => (R)-2,3-Dihydroxy-3-methylbutanoate. (R)-2,3-Dihydroxy-3-methylbutanoate + NADP+ <=> 3-Hydroxy-3-methyl-2-oxobutanoic acid + NADPH + H+ (R04440, EC 1.1.1.86). Catalysed by ketol-acid reductoisomerase: Asuc_0563.
  Alternative to steps 2-3: (S)-2-Acetolactate => (R)-2,3-Dihydroxy-3-methylbutanoate. (R)-2,3-Dihydroxy-3-methylbutanoate + NADP+ <=> (S)-2-Acetolactate + NADPH + H+ (R04439, EC 1.1.1.86). Catalysed by ketol-acid reductoisomerase: Asuc_0563.
4) (R)-2,3-Dihydroxy-3-methylbutanoate => 3-Methyl-2-oxobutanoic acid. (R)-2,3-Dihydroxy-3-methylbutanoate <=> 3-Methyl-2-oxobutanoic acid + H2O (R04441, EC 4.2.1.9). Catalysed by dihydroxy-acid dehydratase: Asuc_0415.
5) 3-Methyl-2-oxobutanoic acid <=> L-Valine. L-Valine + 2-Oxoglutarate <=> 3-Methyl-2-oxobutanoic acid + L-Glutamate (R01214, EC 2.6.1.42). Catalysed by branched-chain amino acid aminotransferase: Asuc_1698.
6) New starting compound: 2-Oxobutanoate => (S)-2-Aceto-2-hydroxybutanoate. Pyruvate + 2-Oxobutanoate <=> (S)-2-Aceto-2-hydroxybutanoate + CO2 (R08648, EC 2.2.1.6). Catalysed by acetolactate synthase I/II/III large subunit: Asuc_0413, Asuc_1039; acetolactate synthase I/III small subunit: Asuc_1040; acetolactate synthase II small subunit: Asuc_0414.
7) (S)-2-Aceto-2-hydroxybutanoate <=> (R)-3-Hydroxy-3-methyl-2-oxopentanoate (R05069, EC 1.1.1.86). Catalysed by ketol-acid reductoisomerase: Asuc_0563.
8) (R)-3-Hydroxy-3-methyl-2-oxopentanoate => (R)-2,3-Dihydroxy-3-methylpentanoate. (R)-2,3-Dihydroxy-3-methylpentanoate + NADP+ <=> (R)-3-Hydroxy-3-methyl-2-oxopentanoate + NADPH + H+ (R05068, EC 1.1.1.86). Catalysed by ketol-acid reductoisomerase: Asuc_0563.
9) (R)-2,3-Dihydroxy-3-methylpentanoate => (S)-3-Methyl-2-oxopentanoic acid. (R)-2,3-Dihydroxy-3-methylpentanoate <=> (S)-3-Methyl-2-oxopentanoic acid + H2O (R05070, EC 4.2.1.9). Catalysed by dihydroxy-acid dehydratase: Asuc_0415.
10) (S)-3-Methyl-2-oxopentanoic acid <=> L-Isoleucine. L-Isoleucine + 2-Oxoglutarate <=> (S)-3-Methyl-2-oxopentanoic acid + L-Glutamate (R02199, EC 2.6.1.42). Catalysed by branched-chain amino acid aminotransferase: Asuc_1698.

[Ornithine biosynthesis, glutamate => ornithine (module M00028, complete in this genome)]
1) L-Glutamate => N-Acetyl-L-glutamate. Acetyl-CoA + L-Glutamate <=> CoA + N-Acetyl-L-glutamate (R00259, EC 2.3.1.1). Catalysed by amino-acid N-acetyltransferase: Asuc_0891.
2) N-Acetyl-L-glutamate => N-Acetyl-L-glutamate 5-phosphate. ATP + N-Acetyl-L-glutamate <=> ADP + N-Acetyl-L-glutamate 5-phosphate (R02649, EC 2.7.2.8). Catalysed by acetylglutamate kinase: Asuc_0254.
3) N-Acetyl-L-glutamate 5-phosphate => N-Acetyl-L-glutamate 5-semialdehyde. N-Acetyl-L-glutamate 5-semialdehyde + Orthophosphate + NADP+ <=> N-Acetyl-L-glutamate 5-phosphate + NADPH + H+ (R03443, EC 1.2.1.38). Catalysed by N-acetyl-gamma-glutamyl-phosphate reductase: Asuc_0255.
4) N-Acetyl-L-glutamate 5-semialdehyde => N-Acetylornithine. N-Acetylornithine + 2-Oxoglutarate <=> N-Acetyl-L-glutamate 5-semialdehyde + L-Glutamate (R02283, EC 2.6.1.11). Catalysed by acetylornithine/N-succinyldiaminopimelate aminotransferase: Asuc_0913.
5) N-Acetylornithine => L-Ornithine. N-Acetylornithine + H2O <=> Acetate + L-Ornithine (R00669, EC 3.5.1.16). Catalysed by acetylornithine deacetylase: Asuc_0256.

[Leucine biosynthesis, 2-oxoisovalerate => 2-oxoisocaproate (module M00432, complete in this genome)]
1) 3-Methyl-2-oxobutanoic acid + Acetyl-CoA => alpha-Isopropylmalate. alpha-Isopropylmalate + CoA <=> Acetyl-CoA + 3-Methyl-2-oxobutanoic acid + H2O (R01213, EC 2.3.3.13). Catalysed by 2-isopropylmalate synthase: Asuc_1907.
2) alpha-Isopropylmalate => (2R,3S)-3-Isopropylmalate. alpha-Isopropylmalate <=> 2-Isopropylmaleate + H2O (R03968, EC 4.2.1.33). Catalysed by 3-isopropylmalate/(R)-2-methylmalate dehydratase large subunit: Asuc_1909; 3-isopropylmalate/(R)-2-methylmalate dehydratase small subunit: Asuc_1910. Then: (2R,3S)-3-Isopropylmalate <=> 2-Isopropylmaleate + H2O (R04001, EC 4.2.1.33). Catalysed by 3-isopropylmalate/(R)-2-methylmalate dehydratase large subunit: Asuc_1909; 3-isopropylmalate/(R)-2-methylmalate dehydratase small subunit: Asuc_1910.
3) (2R,3S)-3-Isopropylmalate => 4-Methyl-2-oxopentanoate. (2R,3S)-3-Isopropylmalate + NAD+ <=> (2S)-2-Isopropyl-3-oxosuccinate + NADH + H+ (R04426, EC 1.1.1.85). Catalysed by 3-isopropylmalate dehydrogenase: Asuc_1908. Then: 4-Methyl-2-oxopentanoate + CO2 <=> (2S)-2-Isopropyl-3-oxosuccinate (R01652). Non-enzymatic.

[Ectoine biosynthesis, aspartate => ectoine (module M00033, partly present)]
1) L-Aspartate => 4-Phospho-L-aspartate. ATP + L-Aspartate <=> ADP + 4-Phospho-L-aspartate (R00480, EC 2.7.2.4). Catalysed by aspartate kinase: Asuc_0925.
2) 4-Phospho-L-aspartate => L-Aspartate 4-semialdehyde. L-Aspartate 4-semialdehyde + Orthophosphate + NADP+ <=> 4-Phospho-L-aspartate + NADPH + H+ (R02291, EC 1.2.1.11). Catalysed by aspartate-semialdehyde dehydrogenase: Asuc_0278.
3) L-Aspartate 4-semialdehyde => L-2,4-Diaminobutanoate. L-Glutamate + L-Aspartate 4-semialdehyde <=> 2-Oxoglutarate + L-2,4-Diaminobutanoate (R06977, EC 2.6.1.76). Catalysed by diaminobutyrate-2-oxoglutarate transaminase: Asuc_1495.
4) L-2,4-Diaminobutanoate => N(gamma)-Acetyldiaminobutyrate. Reaction R06978. No gene is listed for this step.
5) N(gamma)-Acetyldiaminobutyrate => Ectoine. Reaction R06979. No gene is listed for this step.

[Isoleucine biosynthesis, pyruvate => 2-oxobutanoate (module M00535, partly present)]
1) Pyruvate => (R)-2-Methylmalate. Reaction R07399. No gene is listed for this step.
2) (R)-2-Methylmalate => 2-Methylmaleate. (R)-2-Methylmalate <=> 2-Methylmaleate + H2O (R03896, EC 4.2.1.35). Catalysed by 3-isopropylmalate/(R)-2-methylmalate dehydratase large subunit: Asuc_1909; 3-isopropylmalate/(R)-2-methylmalate dehydratase small subunit: Asuc_1910.
3) 2-Methylmaleate => D-erythro-3-Methylmalate. 2-Methylmaleate + H2O <=> D-erythro-3-Methylmalate (R03898, EC 4.2.1.35). Catalysed by 3-isopropylmalate/(R)-2-methylmalate dehydratase large subunit: Asuc_1909; 3-isopropylmalate/(R)-2-methylmalate dehydratase small subunit: Asuc_1910.
4) D-erythro-3-Methylmalate => 2-Oxobutanoate. 2-Oxobutanoate + CO2 + NADH + H+ <=> D-erythro-3-Methylmalate + NAD+ (R00994, EC 1.1.1.85). Catalysed by 3-isopropylmalate dehydrogenase: Asuc_1908.

[Further reactions]
  Citrate => cis-Aconitate. Citrate <=> cis-Aconitate + H2O (R01325, EC 4.2.1.3). Catalysed by aconitate hydratase 2 / 2-methylisocitrate dehydratase: Asuc_0185.
  cis-Aconitate => Isocitrate. Isocitrate <=> cis-Aconitate + H2O (R01900, EC 4.2.1.3). Catalysed by aconitate hydratase 2 / 2-methylisocitrate dehydratase: Asuc_0185.
  Citrate <=> Isocitrate (R01324, EC 4.2.1.3). Catalysed by aconitate hydratase 2 / 2-methylisocitrate dehydratase: Asuc_0185.
  2-Oxoglutarate <=> L-Glutamate. L-Alanine + 2-Oxoglutarate <=> Pyruvate + L-Glutamate (R00258, EC 2.6.1.2). Catalysed by alanine-synthesizing transaminase: Asuc_0783.
  Links 2-Oxoglutarate + L-Phenylalanine and L-Glutamate + Phenylpyruvate. L-Phenylalanine + 2-Oxoglutarate <=> Phenylpyruvate + L-Glutamate (R00694, EC 2.6.1.1). Catalysed by aspartate aminotransferase: Asuc_1574.
  Links 2-Oxoglutarate + L-Tyrosine and L-Glutamate + 3-(4-Hydroxyphenyl)pyruvate. L-Tyrosine + 2-Oxoglutarate <=> 3-(4-Hydroxyphenyl)pyruvate + L-Glutamate (R00734, EC 2.6.1.1). Catalysed by aspartate aminotransferase: Asuc_1574.
  2-Oxoglutarate => Succinyl-CoA. 2-Oxoglutarate + CoA + NAD+ <=> Succinyl-CoA + CO2 + NADH + H+ (R08549, EC 1.2.1.105). Catalysed by 2-oxoglutarate dehydrogenase E1 component: Asuc_1567; dihydrolipoyl dehydrogenase: Asuc_0944; 2-oxoglutarate dehydrogenase E2 component (dihydrolipoamide succinyltransferase): Asuc_1566.
  2-Oxoadipate => Glutaryl-CoA. 2-Oxoadipate + CoA + NAD+ <=> Glutaryl-CoA + CO2 + NADH + H+ (R01933, EC 1.2.1.-). Catalysed by dihydrolipoyl dehydrogenase: Asuc_0944; 2-oxoglutarate dehydrogenase E2 component (dihydrolipoamide succinyltransferase): Asuc_1566.
  Pyruvate => Acetyl-CoA. Pyruvate + CoA + NAD+ <=> Acetyl-CoA + CO2 + NADH + H+ (R00209, EC 1.2.1.104). Catalysed by pyruvate dehydrogenase E1 component: Asuc_0942; dihydrolipoyl dehydrogenase: Asuc_0944; pyruvate dehydrogenase E2 component (dihydrolipoyllysine-residue acetyltransferase): Asuc_0943.
  3-Methyl-2-oxobutanoic acid => 2-Methylpropanoyl-CoA. 3-Methyl-2-oxobutanoic acid + CoA + NAD+ <=> 2-Methylpropanoyl-CoA + CO2 + NADH + H+ (R01210, EC 1.2.1.25). Catalysed by dihydrolipoyl dehydrogenase: Asuc_0944.
  2-Oxobutanoate <=> (S)-2-Aminobutanoate. (S)-2-Aminobutanoate + 2-Oxoglutarate <=> 2-Oxobutanoate + L-Glutamate (R10991, EC 2.6.1.42). Catalysed by branched-chain amino acid aminotransferase: Asuc_1698.
  (S)-3-Methyl-2-oxopentanoic acid => (S)-2-Methylbutanoyl-CoA. (S)-3-Methyl-2-oxopentanoic acid + CoA + NAD+ <=> (S)-2-Methylbutanoyl-CoA + CO2 + NADH + H+ (R03171, EC 1.2.1.25). Catalysed by dihydrolipoyl dehydrogenase: Asuc_0944.
  Oxaloacetate <=> L-Aspartate. L-Aspartate + 2-Oxoglutarate <=> Oxaloacetate + L-Glutamate (R00355, EC 2.6.1.1). Catalysed by aspartate aminotransferase: Asuc_1574.
  alpha-Isopropylmalate => (2R,3S)-3-Isopropylmalate. (2R,3S)-3-Isopropylmalate <=> alpha-Isopropylmalate (R10170, EC 4.2.1.33). Catalysed by 3-isopropylmalate/(R)-2-methylmalate dehydratase large subunit: Asuc_1909; 3-isopropylmalate/(R)-2-methylmalate dehydratase small subunit: Asuc_1910.
  (2R,3S)-3-Isopropylmalate => 4-Methyl-2-oxopentanoate. (2R,3S)-3-Isopropylmalate + NAD+ <=> 4-Methyl-2-oxopentanoate + CO2 + NADH + H+ (R10052, EC 1.1.1.85). Catalysed by 3-isopropylmalate dehydrogenase: Asuc_1908.
  4-Methyl-2-oxopentanoate <=> L-Leucine. L-Leucine + 2-Oxoglutarate <=> 4-Methyl-2-oxopentanoate + L-Glutamate (R01090, EC 2.6.1.42). Catalysed by branched-chain amino acid aminotransferase: Asuc_1698.
  4-Methyl-2-oxopentanoate => 3-Methylbutanoyl-CoA. 4-Methyl-2-oxopentanoate + CoA + NAD+ <=> 3-Methylbutanoyl-CoA + CO2 + NADH + H+ (R01651, EC 1.2.1.25). Catalysed by dihydrolipoyl dehydrogenase: Asuc_0944.
  2-(2'-Methylthio)ethylmalic acid <=> 3-(2'-Methylthio)ethylmalic acid (R08620, EC 4.2.1.170). Catalysed by 3-isopropylmalate/(R)-2-methylmalate dehydratase large subunit: Asuc_1909.
  Links 2-Oxo-5-methylthiopentanoic acid and Homomethionine. 2-Oxo-5-methylthiopentanoic acid + L-Amino acid <=> Homomethionine + 2-Oxo acid (R08622, EC 2.6.1.-). Catalysed by branched-chain amino acid aminotransferase: Asuc_1698.
  2-(3'-Methylthio)propylmalic acid <=> 3-(3'-Methylthio)propylmalic acid (R08624, EC 4.2.1.170). Catalysed by 3-isopropylmalate/(R)-2-methylmalate dehydratase large subunit: Asuc_1909.
  Links 2-Oxo-6-methylthiohexanoic acid and Dihomomethionine. 2-Oxo-6-methylthiohexanoic acid + L-Amino acid <=> Dihomomethionine + 2-Oxo acid (R08626, EC 2.6.1.-). Catalysed by branched-chain amino acid aminotransferase: Asuc_1698.
  2-(4'-Methylthio)butylmalic acid <=> 3-(4'-Methylthio)butylmalic acid (R08628, EC 4.2.1.170). Catalysed by 3-isopropylmalate/(R)-2-methylmalate dehydratase large subunit: Asuc_1909.
  2-(5'-Methylthio)pentylmalic acid <=> 3-(5'-Methylthio)pentylmalic acid (R08634, EC 4.2.1.170). Catalysed by 3-isopropylmalate/(R)-2-methylmalate dehydratase large subunit: Asuc_1909.
  2-(6'-Methylthio)hexylmalic acid <=> 3-(6'-Methylthio)hexylmalic acid (R08641, EC 4.2.1.170). Catalysed by 3-isopropylmalate/(R)-2-methylmalate dehydratase large subunit: Asuc_1909.
  2-(7'-Methylthio)heptylmalic acid <=> 3-(7'-Methylthio)heptylmalic acid (R08645, EC 4.2.1.170). Catalysed by 3-isopropylmalate/(R)-2-methylmalate dehydratase large subunit: Asuc_1909.

[Modules complete in this genome]
  Valine/isoleucine biosynthesis, pyruvate => valine / 2-oxobutanoate => isoleucine (M00019)
  Ornithine biosynthesis, glutamate => ornithine (M00028)
  Citrate cycle, second carbon oxidation, 2-oxoglutarate => oxaloacetate (M00011)
  Leucine biosynthesis, 2-oxoisovalerate => 2-oxoisocaproate (M00432)
  Pyruvate oxidation, pyruvate => acetyl-CoA (M00307)

[Related pathways]
  Citrate cycle (TCA cycle); Arginine biosynthesis; Alanine, aspartate and glutamate metabolism; Glycine, serine and threonine metabolism; Cysteine and methionine metabolism; Valine, leucine and isoleucine biosynthesis; Lysine biosynthesis; Lysine degradation; Pyruvate metabolism; Propanoate metabolism; Methane metabolism
